One subsystem of bin32.fa_assembly.RAST.mdl (vicru93/Community-scale-metabolic-modelling-in-AD), a genome-scale metabolic model of an organism or community that the file does not name: 63 reactions and 88 genes.
The model file names no subsystems; reactions are grouped by the subsystem or pathway that their identifiers have in BiGG, VMH, KEGG or MetaCyc, so a group may be only a fragment of its pathway.

1. XTP pyrophosphohydrolase, EC 3.6.1.19, 3.6.1.66, 3.6.1.-
   H2O + XTP → PPi + 2 H+ + XMP  (cytosol)
   Genes: bin32.fa_assembly.RAST.CDS.906

2. Xanthosine-5'-phosphate:L-glutamine amido-ligase (AMP-forming), EC 6.3.5.2
   H2O + ATP + L-Glutamine + XMP → PPi + AMP + L-Glutamate + 3 H+ + GMP  (cytosol)
   Genes: bin32.fa_assembly.RAST.CDS.917 or bin32.fa_assembly.RAST.CDS.917

3. Guanosine 5'-monophosphate phosphohydrolase, EC 3.1.3.5
   H2O + GMP → Phosphate + Guanosine  (cytosol)
   Genes: (bin32.fa_assembly.RAST.CDS.2450 and bin32.fa_assembly.RAST.CDS.2450_mRNA) or (bin32.fa_assembly.RAST.CDS.1149_mRNA and bin32.fa_assembly.RAST.CDS.1149)

4. guanosine:phosphate alpha-D-ribosyltransferase, EC 2.4.2.15, 2.4.2.1
   Phosphate + Guanosine ⇌ Guanine + Ribose 1-phosphate  (cytosol)
   Genes: bin32.fa_assembly.RAST.CDS.408_mRNA and bin32.fa_assembly.RAST.CDS.408 and bin32.fa_assembly.RAST.CDS.849 and bin32.fa_assembly.RAST.CDS.849_mRNA

5. GMP:diphosphate 5-phospho-alpha-D-ribosyltransferase, EC 2.4.2.8, 2.4.2.22, 2.4.2.7
   PRPP + Guanine → PPi + H+ + GMP  (cytosol)
   Genes: bin32.fa_assembly.RAST.CDS.579 and bin32.fa_assembly.RAST.CDS.579_mRNA

6. ATP:GMP phosphotransferase, EC 2.7.4.8
   ATP + H+ + GMP → ADP + GDP  (cytosol)

7. Deoxyguanosine:orthophosphate ribosyltransferase, EC 2.4.2.4, 2.4.2.1
   Phosphate + Deoxyguanosine ⇌ Guanine + deoxyribose-1-phosphate  (cytosol)
   Genes: bin32.fa_assembly.RAST.CDS.408_mRNA and bin32.fa_assembly.RAST.CDS.408 and bin32.fa_assembly.RAST.CDS.849 and bin32.fa_assembly.RAST.CDS.849_mRNA

8. Deoxyadenosine:orthophosphate ribosyltransferase, EC 2.4.2.1
   Phosphate + Deoxyadenosine ⇌ Adenine + deoxyribose-1-phosphate  (cytosol)
   Genes: bin32.fa_assembly.RAST.CDS.408_mRNA and bin32.fa_assembly.RAST.CDS.408 and bin32.fa_assembly.RAST.CDS.849 and bin32.fa_assembly.RAST.CDS.849_mRNA

9. Adenosine ribohydrolase, EC 3.2.2.8, 3.2.2.7, 3.2.2.1
   H2O + Adenosine ⇌ D-Ribose + Adenine  (cytosol)
   Genes: bin32.fa_assembly.RAST.CDS.1550 and bin32.fa_assembly.RAST.CDS.1550_mRNA

10. Inosine ribohydrolase, EC 3.2.2.8, 3.2.2.2, 3.2.2.1
   H2O + Inosine ⇌ D-Ribose + HYXN  (cytosol)
   Genes: bin32.fa_assembly.RAST.CDS.1550 and bin32.fa_assembly.RAST.CDS.1550_mRNA

11. IMP:diphosphate phospho-D-ribosyltransferase, EC 2.4.2.8
   PRPP + HYXN → PPi + H+ + IMP  (cytosol)
   Genes: bin32.fa_assembly.RAST.CDS.579 and bin32.fa_assembly.RAST.CDS.579_mRNA

12. IMP:L-aspartate ligase (GDP-forming), EC 6.3.4.4
   GTP + L-Aspartate + IMP → Phosphate + GDP + 2 H+ + Adenylosuccinate  (cytosol)
   Genes: bin32.fa_assembly.RAST.CDS.415_mRNA and bin32.fa_assembly.RAST.CDS.205 and bin32.fa_assembly.RAST.CDS.1664_mRNA and bin32.fa_assembly.RAST.CDS.205_mRNA and bin32.fa_assembly.RAST.CDS.1664 and bin32.fa_assembly.RAST.CDS.415

13. N6-(1,2-dicarboxyethyl)AMP AMP-lyase (fumarate-forming), EC 4.3.2.2
   Adenylosuccinate ⇌ AMP + Fumarate  (cytosol)
   Genes: bin32.fa_assembly.RAST.CDS.207 or bin32.fa_assembly.RAST.CDS.207

14. 1-(5'-Phosphoribosyl)-5-amino-4-(N-succinocarboxamide)-imidazole AMP-lyase, EC 4.3.2.2
   SAICAR ⇌ H+ + Fumarate + AICAR  (cytosol)
   Genes: bin32.fa_assembly.RAST.CDS.207

15. 1-(5'-Phosphoribosyl)-5-amino-4-imidazolecarboxamide:pyrophosphate phosphoribosyltransferase, EC 2.4.2.7
   PPi + H+ + AICAR ⇌ PRPP + 5-Amino-4-imidazolecarboxyamide  (cytosol)
   Genes: bin32.fa_assembly.RAST.CDS.1907_mRNA and bin32.fa_assembly.RAST.CDS.1907

16. AMP:diphosphate phospho-D-ribosyltransferase, EC 2.4.2.8, 2.4.2.7
   PRPP + Adenine → PPi + AMP + H+  (cytosol)
   Genes: bin32.fa_assembly.RAST.CDS.1907_mRNA and bin32.fa_assembly.RAST.CDS.1907

17. 10-Formyltetrahydrofolate:5'-phosphoribosyl-5-amino-4-imidazolecarboxamide formyltransferase, EC 2.1.2.3
   10-Formyltetrahydrofolate + AICAR ⇌ Tetrahydrofolate + FAICAR  (cytosol)
   Genes: bin32.fa_assembly.RAST.CDS.1653 and bin32.fa_assembly.RAST.CDS.1652

18. 10-Formyltetrahydrofolate:5'-phosphoribosylglycinamide formyltransferase, EC 2.1.2.2
   10-Formyltetrahydrofolate + GAR ⇌ H+ + Tetrahydrofolate + N-Formyl-GAR  (cytosol)
   Genes: bin32.fa_assembly.RAST.CDS.2042 and bin32.fa_assembly.RAST.CDS.2042_mRNA

19. 5'-Phosphoribosylformylglycinamide:L-glutamine amido-ligase (ADP-forming), EC 6.3.5.3
   H2O + ATP + L-Glutamine + N-Formyl-GAR → ADP + Phosphate + L-Glutamate + H+ + 5'-Phosphoribosylformylglycinamidine  (cytosol)
   Genes: bin32.fa_assembly.RAST.CDS.2549 and bin32.fa_assembly.RAST.CDS.1481 and bin32.fa_assembly.RAST.CDS.1481_mRNA and bin32.fa_assembly.RAST.CDS.2435

20. IMP 1,2-hydrolase (decyclizing), EC 2.1.2.3, 3.5.4.10
   H2O + IMP ⇌ FAICAR  (cytosol)
   Genes: bin32.fa_assembly.RAST.CDS.1653 and bin32.fa_assembly.RAST.CDS.1652

21. Inosine 5'-monophosphate phosphohydrolase, EC 3.1.3.99, 3.1.3.5
   H2O + IMP → Phosphate + Inosine  (cytosol)
   Genes: (bin32.fa_assembly.RAST.CDS.2450 and bin32.fa_assembly.RAST.CDS.2450_mRNA) or (bin32.fa_assembly.RAST.CDS.1149_mRNA and bin32.fa_assembly.RAST.CDS.1149)

22. inosine:phosphate alpha-D-ribosyltransferase, EC 2.4.2.15, 2.4.2.1
   Phosphate + Inosine ⇌ HYXN + Ribose 1-phosphate  (cytosol)
   Genes: bin32.fa_assembly.RAST.CDS.408_mRNA and bin32.fa_assembly.RAST.CDS.408 and bin32.fa_assembly.RAST.CDS.849 and bin32.fa_assembly.RAST.CDS.849_mRNA

23. hypoxanthine:NAD+ oxidoreductase, EC 1.17.1.4
   H2O + NAD + HYXN ⇌ NADH + H+ + XAN  (cytosol)
   Genes: bin32.fa_assembly.RAST.CDS.1365 and bin32.fa_assembly.RAST.CDS.1365_mRNA

24. xanthine:NAD+ oxidoreductase, EC 1.17.1.4, 1.1.1.204
   H2O + NAD + XAN → NADH + H+ + Urate  (cytosol)
   Genes: bin32.fa_assembly.RAST.CDS.1365 and bin32.fa_assembly.RAST.CDS.1365_mRNA

25. Xanthosine:orthophosphate ribosyltransferase, EC 2.4.2.1, 2.4.2.-
   Phosphate + Xanthosine ⇌ XAN + Ribose 1-phosphate  (cytosol)
   Genes: bin32.fa_assembly.RAST.CDS.408_mRNA and bin32.fa_assembly.RAST.CDS.408 and bin32.fa_assembly.RAST.CDS.849 and bin32.fa_assembly.RAST.CDS.849_mRNA

26. Adenosine:phosphate alpha-D-ribosyltransferase, EC 2.4.2.1
   Phosphate + Adenosine ⇌ Adenine + Ribose 1-phosphate  (cytosol)
   Genes: bin32.fa_assembly.RAST.CDS.408_mRNA and bin32.fa_assembly.RAST.CDS.408 and bin32.fa_assembly.RAST.CDS.849 and bin32.fa_assembly.RAST.CDS.849_mRNA

27. Deoxyinosine:orthophosphate ribosyltransferase, EC 2.4.2.4, 2.4.2.1
   Phosphate + Deoxyinosine ⇌ HYXN + deoxyribose-1-phosphate  (cytosol)
   Genes: bin32.fa_assembly.RAST.CDS.408_mRNA and bin32.fa_assembly.RAST.CDS.408 and bin32.fa_assembly.RAST.CDS.849 and bin32.fa_assembly.RAST.CDS.849_mRNA

28. IMP:NAD+ oxidoreductase, EC 1.1.1.205
   H2O + NAD + IMP ⇌ NADH + H+ + XMP  (cytosol)
   Genes: bin32.fa_assembly.RAST.CDS.206

29. Xanthosine 5'-phosphate phosphohydrolase, EC 3.1.3.5
   H2O + XMP → Phosphate + Xanthosine  (cytosol)
   Genes: (bin32.fa_assembly.RAST.CDS.2450 and bin32.fa_assembly.RAST.CDS.2450_mRNA) or (bin32.fa_assembly.RAST.CDS.1149_mRNA and bin32.fa_assembly.RAST.CDS.1149)

30. guanosine-3',5'-bis(diphosphate) 3'-diphosphohydrolase, EC 3.1.7.2
   H2O + Guanosine 3',5'-bis(diphosphate) → PPi + GDP  (cytosol)
   Genes: bin32.fa_assembly.RAST.CDS.2418

31. ATP:AMP phosphotransferase, EC 2.7.4.3
   ATP + AMP + H+ ⇌ 2 ADP  (cytosol)
   Genes: bin32.fa_assembly.RAST.CDS.717 and bin32.fa_assembly.RAST.CDS.717_mRNA

32. 2'-Deoxyguanosine 5'-triphosphate:oxydized-thioredoxin 2'-oxidoreductase, EC 1.17.4.2
   GTP + trdrd → H2O + dGTP + trdox  (cytosol)
   Genes: bin32.fa_assembly.RAST.CDS.2541_mRNA and bin32.fa_assembly.RAST.CDS.1102_mRNA and bin32.fa_assembly.RAST.CDS.1102 and bin32.fa_assembly.RAST.CDS.2541

33. dGTP:pyruvate 2-O-phosphotransferase, EC 2.7.1.40
   Pyruvate + dGTP ⇌ Phosphoenolpyruvate + H+ + dGDP  (cytosol)
   Genes: bin32.fa_assembly.RAST.CDS.2611_mRNA and bin32.fa_assembly.RAST.CDS.2611

34. dATP:pyruvate 2-O-phosphotransferase, EC 2.7.1.40
   Pyruvate + dATP ⇌ Phosphoenolpyruvate + H+ + dADP  (cytosol)
   Genes: bin32.fa_assembly.RAST.CDS.2611_mRNA and bin32.fa_assembly.RAST.CDS.2611

35. ATP:dAMP phosphotransferase, EC 2.7.4.3, 2.7.4.11
   ATP + H+ + dAMP ⇌ ADP + dADP  (cytosol)
   Genes: bin32.fa_assembly.RAST.CDS.717 and bin32.fa_assembly.RAST.CDS.717_mRNA

36. ATP:dADP phosphotransferase, EC 2.7.4.6
   ATP + dADP ⇌ ADP + dATP  (cytosol)
   Genes: bin32.fa_assembly.RAST.CDS.1117 and bin32.fa_assembly.RAST.CDS.1117_mRNA

37. ATP:dGDP phosphotransferase, EC 2.7.4.6
   ATP + dGDP ⇌ ADP + dGTP  (cytosol)
   Genes: bin32.fa_assembly.RAST.CDS.1117 and bin32.fa_assembly.RAST.CDS.1117_mRNA

38. dGTP triphosphohydrolase, EC 3.1.5.1
   H2O + dGTP ⇌ Deoxyguanosine + Triphosphate  (cytosol)
   Genes: bin32.fa_assembly.RAST.CDS.1886 and bin32.fa_assembly.RAST.CDS.1886_mRNA

39. 2'-Deoxyguanosine 5'-triphosphate diphosphohydrolase, EC 3.6.1.19, 3.6.1.-
   H2O + dGTP → PPi + 2 H+ + dGMP  (cytosol)
   Genes: bin32.fa_assembly.RAST.CDS.370 and bin32.fa_assembly.RAST.CDS.370_mRNA

40. 2'-Deoxyguanosine 5'-monophosphate phosphohydrolase, EC 3.1.3.5
   H2O + dGMP → Phosphate + Deoxyguanosine  (cytosol)
   Genes: (bin32.fa_assembly.RAST.CDS.2450 and bin32.fa_assembly.RAST.CDS.2450_mRNA) or (bin32.fa_assembly.RAST.CDS.1149_mRNA and bin32.fa_assembly.RAST.CDS.1149)

41. ATP:GDP phosphotransferase, EC 2.7.4.6
   ATP + GDP ⇌ ADP + GTP  (cytosol)
   Genes: bin32.fa_assembly.RAST.CDS.1117 and bin32.fa_assembly.RAST.CDS.1117_mRNA

42. Adenosine 5'-monophosphate phosphohydrolase, EC 3.1.3.5
   H2O + AMP → Phosphate + Adenosine  (cytosol)
   Genes: bin32.fa_assembly.RAST.CDS.2450 and bin32.fa_assembly.RAST.CDS.2450_mRNA

43. 5-carboxyamino-1-(5-phospho-D-ribosyl)imidazole carboxymutase, EC 5.4.99.18
   5-phosphoribosyl-5-carboxyaminoimidazole ⇌ 5'-Phosphoribosyl-4-carboxy-5-aminoimidazole  (cytosol)
   Genes: bin32.fa_assembly.RAST.CDS.1332 and bin32.fa_assembly.RAST.CDS.1332_mRNA

44. ATP:IDP phosphotransferase, EC 2.7.4.6
   ATP + IDP ⇌ ADP + ITP  (cytosol)
   Genes: bin32.fa_assembly.RAST.CDS.1117 and bin32.fa_assembly.RAST.CDS.1117_mRNA

45. Inosine 5'-triphosphate pyrophosphohydrolase, EC 3.6.1.19, 3.6.1.8, 3.6.1.-
   H2O + ITP → PPi + 2 H+ + IMP  (cytosol)
   Genes: bin32.fa_assembly.RAST.CDS.906

46. 5-Phospho-D-ribosylamine:glycine ligase (ADP-forming), EC 6.3.4.13
   ATP + Glycine + 5-Phosphoribosylamine → ADP + Phosphate + H+ + GAR  (cytosol)
   Genes: bin32.fa_assembly.RAST.CDS.2339_mRNA and bin32.fa_assembly.RAST.CDS.1519 and bin32.fa_assembly.RAST.CDS.1519_mRNA and bin32.fa_assembly.RAST.CDS.2339

47. 2'-Deoxyadenosine 5'-diphosphate:oxidized-thioredoxin 2'-oxidoreductase, EC 1.17.4.1
   ADP + trdrd → H2O + dADP + trdox  (cytosol)
   Genes: (bin32.fa_assembly.RAST.CDS.1978 and bin32.fa_assembly.RAST.CDS.1978_mRNA) or (bin32.fa_assembly.RAST.CDS.2625_mRNA and bin32.fa_assembly.RAST.CDS.2625)

48. GTP:pyruvate 2-O-phosphotransferase, EC 2.7.1.40
   Pyruvate + GTP → GDP + Phosphoenolpyruvate + H+  (cytosol)
   Genes: bin32.fa_assembly.RAST.CDS.2611_mRNA and bin32.fa_assembly.RAST.CDS.2611

49. ATP:GTP 3'-diphosphotransferase, EC 2.7.6.5
   ATP + GTP → AMP + 2 H+ + Guanosine 5'-triphosphate,3'-diphosphate  (cytosol)
   Genes: bin32.fa_assembly.RAST.CDS.2418

50. ATP diphosphate-lyase (cyclizing; 3',5'-cyclic-AMP-forming), EC 4.6.1.1
   ATP → PPi + H+ + cAMP  (cytosol)
   Genes: bin32.fa_assembly.RAST.CDS.20 and bin32.fa_assembly.RAST.CDS.966_mRNA and bin32.fa_assembly.RAST.CDS.1743_mRNA and bin32.fa_assembly.RAST.CDS.2378_mRNA and bin32.fa_assembly.RAST.CDS.966 and bin32.fa_assembly.RAST.CDS.1743 and bin32.fa_assembly.RAST.CDS.1239 and bin32.fa_assembly.RAST.CDS.134 and bin32.fa_assembly.RAST.CDS.296_mRNA and bin32.fa_assembly.RAST.CDS.191 and bin32.fa_assembly.RAST.CDS.1857_mRNA and bin32.fa_assembly.RAST.CDS.1239_mRNA and bin32.fa_assembly.RAST.CDS.1770 and bin32.fa_assembly.RAST.CDS.1857 and bin32.fa_assembly.RAST.CDS.20_mRNA and bin32.fa_assembly.RAST.CDS.296 and bin32.fa_assembly.RAST.CDS.2378 and bin32.fa_assembly.RAST.CDS.134_mRNA and bin32.fa_assembly.RAST.CDS.191_mRNA and bin32.fa_assembly.RAST.CDS.1770_mRNA

51. 2',3'-Cyclic AMP 3'-nucleotidohydrolase, EC 3.1.4.16
   H2O + 2',3'-Cyclic AMP → H+ + 3'-AMP  (cytosol)
   Genes: bin32.fa_assembly.RAST.CDS.561 and bin32.fa_assembly.RAST.CDS.561_mRNA

52. 2',3'-Cyclic GMP 3'-nucleotidohydrolase, EC 3.1.4.16
   H2O + 2',3'-Cyclic GMP → H+ + Gp  (cytosol)
   Genes: bin32.fa_assembly.RAST.CDS.561 and bin32.fa_assembly.RAST.CDS.561_mRNA

53. GTP phosphohydrolase (vesicle-releasing), EC 3.6.5.5, 3.6.5.4, 3.6.5.2, 3.6.1.5, 3.6.5.1, 3.6.5.6, 3.6.5.3, 3.6.1.15
   H2O + GTP → Phosphate + GDP + H+  (cytosol)
   Genes: bin32.fa_assembly.RAST.CDS.293_mRNA and bin32.fa_assembly.RAST.CDS.2285_mRNA and bin32.fa_assembly.RAST.CDS.2285 and bin32.fa_assembly.RAST.CDS.293

54. 2'-Deoxyadenosine 5'-monophosphate phosphohydrolase, EC 3.1.3.5
   H2O + dAMP → Phosphate + Deoxyadenosine  (cytosol)
   Genes: (bin32.fa_assembly.RAST.CDS.2450 and bin32.fa_assembly.RAST.CDS.2450_mRNA) or (bin32.fa_assembly.RAST.CDS.1149_mRNA and bin32.fa_assembly.RAST.CDS.1149)

55. GTP diphosphohydrolase (diphosphate-forming), EC 3.6.1.19, 3.6.1.8
   H2O + GTP → PPi + 2 H+ + GMP  (cytosol)
   Genes: bin32.fa_assembly.RAST.CDS.370 and bin32.fa_assembly.RAST.CDS.370_mRNA

56. 2'-Deoxyguanosine 5'-diphosphate:oxidized-thioredoxin 2'-oxidoreductase, EC 1.17.4.1
   GDP + trdrd → H2O + dGDP + trdox  (cytosol)
   Genes: bin32.fa_assembly.RAST.CDS.858 or (bin32.fa_assembly.RAST.CDS.1978 and bin32.fa_assembly.RAST.CDS.1978_mRNA) or (bin32.fa_assembly.RAST.CDS.2625_mRNA and bin32.fa_assembly.RAST.CDS.2625)

57. ATP:carbamate phosphotransferase, EC 2.7.2.2
   ATP + CO2 + NH3 ⇌ ADP + 2 H+ + Carbamoylphosphate  (cytosol)
   Genes: bin32.fa_assembly.RAST.CDS.2015 and bin32.fa_assembly.RAST.CDS.2015_mRNA

58. ATP diphosphohydrolase (diphosphate-forming), EC 3.6.1.8
   H2O + ATP → PPi + AMP + 2 H+  (cytosol)
   Genes: bin32.fa_assembly.RAST.CDS.370 and bin32.fa_assembly.RAST.CDS.370_mRNA

59. ATP:dIDP phosphotransferase, EC 2.7.4.6
   ATP + dIDP ⇌ ADP + dITP  (cytosol)
   Genes: bin32.fa_assembly.RAST.CDS.1117 and bin32.fa_assembly.RAST.CDS.1117_mRNA

60. 2'-Deoxyinosine-5'-triphosphate pyrophosphohydrolase, EC 3.6.1.19, 3.6.1.-
   H2O + dITP → PPi + 2 H+ + dIMP  (cytosol)
   Genes: bin32.fa_assembly.RAST.CDS.906

61. 2'-Deoxyadenosine 5'-triphosphate:oxydized-thioredoxin 2'-oxidoreductase, EC 1.17.4.2
   ATP + trdrd → H2O + dATP + trdox  (cytosol)
   Genes: bin32.fa_assembly.RAST.CDS.2541_mRNA and bin32.fa_assembly.RAST.CDS.1102_mRNA and bin32.fa_assembly.RAST.CDS.1102 and bin32.fa_assembly.RAST.CDS.2541

62. rxn04457
   5-Hydroxy-2-oxo-4-ureido-2,5-dihydro-1H-imidazole-5-carboxylate → CO2 + (R)-Allantoin  (cytosol)

63. ATP hydrolysis, EC 3.6.1.3, 3.6.3.53, 3.6.3.51, 3.6.3.28, 3.6.3.50, 3.6.1.5, 3.6.3.33, 3.6.3.32, 3.6.3.48, 3.6.4.2, 3.6.3.19, 3.6.3.24, 3.6.4.10, 3.6.3.52, 3.6.3.30, 3.6.3.43, 3.6.4.1, 3.6.4.11, 3.6.3.46, 3.6.3.16, 3.6.3.14, 3.6.3.20, 3.6.3.2, 3.6.4.9, 3.6.3.11, 3.6.3.15, 3.6.3.3, 3.6.3.49, 3.6.3.25, 3.6.3.18, 3.6.3.40, 3.6.3.55, 3.6.3.26, 3.6.4.13, 3.6.3.23, 3.6.3.36, 3.6.3.27, 3.6.4.3, 3.6.3.35, 3.6.3.9, 3.6.3.47, 3.6.3.12, 3.6.3.22, 3.6.3.37, 3.6.3.5, 3.6.3.4, 3.6.3.17, 3.6.4.8, 3.6.4.7, 3.6.3.42, 3.6.3.10, 3.6.1.8, 3.6.3.54, 3.6.3.8, 3.6.3.31, 3.6.3.6, 3.6.4.5, 3.6.3.7, 3.6.4.4, 3.6.3.41, 3.6.3.39, 3.6.3.34, 3.6.3.1, 3.6.4.6, 3.6.3.38, 3.6.4.12, 3.6.3.44, 3.6.3.29, 3.6.3.21, 3.6.1.15
   ATP + H2O → ADP + Phosphate + H+  (cytosol)

Subsystem: Purine metabolism